One subsystem of RAW264_7_finalmodel (mabouelkheirdepauw/modelwithlactateandacetate), a genome-scale metabolic model of Mus musculus: 6 reactions and 4 genes.

1. N-acetylgalactosamine-6-sulfatase, lysosomal
   chondroitin sulfate C (GalNAc6S-GlcA); free chain + H2O <-> chondroitin sulfate C (GalNAc6S-GlcA); degradation product 1 + H+ + Sulfate  (lysosome)
   Genes: (Ctsa) and (Glb1) and (Galns) and (Neu1)

2. N-acetylgalactosamine-6-sulfatase, lysosomal
   chondroitin sulfate C (GalNAc6S-GlcA); degradation product 3 + H2O <-> chondroitin sulfate C (GalNAc6S-GlcA); degradation product 4 + H+ + Sulfate  (lysosome)
   Genes: (Ctsa) and (Glb1) and (Galns) and (Neu1)

3. N-acetylgalactosamine-6-sulfatase, lysosomal
   chondroitin sulfate D (GlcNAc6S-GlcA2S); free chain + H2O <-> chondroitin sulfate D (GlcNAc6S-GlcA2S); degradation product 1 + H+ + Sulfate  (lysosome)
   Genes: (Ctsa) and (Glb1) and (Galns) and (Neu1)

4. N-acetylgalactosamine-6-sulfatase, lysosomal
   chondroitin sulfate D (GlcNAc6S-GlcA2S); degradation product 4 + H2O <-> chondroitin sulfate D (GlcNAc6S-GlcA2S); degradation product 5 + H+ + Sulfate  (lysosome)
   Genes: (Ctsa) and (Glb1) and (Galns) and (Neu1)

5. N-acetylgalactosamine-6-sulfatase, lysosomal
   chondroitin sulfate E (GalNAc4;6diS-GlcA); degradation product 1 + H2O <-> chondroitin sulfate E (GalNAc4;6diS-GlcA); degradation product 2 + H+ + Sulfate  (lysosome)
   Genes: (Ctsa) and (Glb1) and (Galns) and (Neu1)

6. N-acetylgalactosamine-6-sulfatase, lysosomal
   chondroitin sulfate E (GalNAc4;6diS-GlcA); degradation product 5 + H2O <-> chondroitin sulfate E (GalNAc4;6diS-GlcA); degradation product 6 + H+ + Sulfate  (lysosome)
   Genes: (Ctsa) and (Glb1) and (Galns) and (Neu1)

Subsystem: Chondroitin sulfate degradation